Benzoate degradation in Citrobacter amalonaticus Y19
Subsystem of AGORA 1.03 Citrobacter amalonaticus Y19, a genome-scale metabolic model of Citrobacter amalonaticus Y19. It holds 10 reactions and 13 genes.

- Muconolactone <-> 5-Oxo-4,5-dihydrofuran-2-acetate in the cytosol. 2-Oxo-2,5-dihydrofuran-5-acetate delta3-delat2-isomerase, encoded by g.240294.CDS.3847.
- 5-Oxo-4,5-dihydrofuran-2-acetate + H2O -> 3-Oxoadipate + H+ in the cytosol. 3-oxoadipate enol-lactone hydrolase (EC 3.1.1.24), encoded by g.240294.CDS.3228.
- Protocatechuate + O2 <-> 3-Carboxy-cis,cis-muconate + 2 H+ in the cytosol. protocatechuate 3,4-dioxygenase, encoded by g.240294.CDS.3103 or g.240294.CDS.3252.
- 2-Carboxy-2,5-dihydro-5-oxofuran-2-acetate <-> 3-Carboxy-cis,cis-muconate + H+ in the cytosol. 2-Carboxy-2,5-dihydro-5-oxofuran-2-acetate lyase (decyclizing), encoded by g.240294.CDS.4166 or g.240294.CDS.3101.
- benzoate + H+ + NADH + O2 -> cis-1,2-dihydroxycyclohexa-3,5-diene-1-carboxylate + NAD+ in the cytosol. benzoate 1,2-dioxygenase (EC 1.14.12.10), encoded by g.240294.CDS.3478 or g.240294.CDS.3111.
- cis-1,2-dihydroxycyclohexa-3,5-diene-1-carboxylate + NAD+ -> Catechol + CO2 + H+ + NADH in the cytosol. 1,2-dihydrodihydroxybenzoate dehydrogenase (EC 1.3.1.25), encoded by g.240294.CDS.3200.
- Catechol + O2 -> cis,cis-Muconate + H+ in the cytosol. catechol 1,2-dioxygenase (EC 1.13.11.1), encoded by g.240294.CDS.3982 or g.240294.CDS.3982.
- cis,cis-Muconate + H+ <-> mucolactone in the cytosol. muconate cycloisomerase (EC 5.5.1.1), encoded by g.240294.CDS.3706.
- benzoate + H+ + NADPH + O2 -> cis-1,2-dihydroxycyclohexa-3,5-diene-1-carboxylate + NADP+ in the cytosol. Benzoate 1,2-dioxygenase, NADP, encoded by g.240294.CDS.3478 or g.240294.CDS.3111.
- 2-Carboxy-2,5-dihydro-5-oxofuran-2-acetate + H+ -> 5-Oxo-4,5-dihydrofuran-2-acetate + CO2 in the cytosol. 4-carboxymuconolactone decarboxylase (EC 4.1.1.44), encoded by g.240294.CDS.1647 or g.240294.CDS.3951.

Genes: g.240294.CDS.3847, g.240294.CDS.3103, g.240294.CDS.3252, g.240294.CDS.3478, g.240294.CDS.3111, g.240294.CDS.3200, g.240294.CDS.3982, g.240294.CDS.1647, g.240294.CDS.3951, g.240294.CDS.3706, g.240294.CDS.3228, g.240294.CDS.4166, g.240294.CDS.3101